Pathway: Metabolic pathways - Cedecea neteri SSMD04 (part 4 of 10)
KEGG pathway cnt01100
Organism: Cedecea neteri SSMD04 (Prokaryotes > Bacteria > Enterobacteria > Cedecea)
Derived from the reference map by orthology, which does not show that the pathway is active here.

[UDP-MurNAc biosynthesis, Fru-6P => UDP-MurNAc (module M00995, complete in this genome)]
4) N-Acetyl-alpha-D-glucosamine 1-phosphate <=> UDP-N-acetyl-alpha-D-glucosamine. UTP + N-Acetyl-alpha-D-glucosamine 1-phosphate <=> Diphosphate + UDP-N-acetyl-alpha-D-glucosamine (R00416, EC 2.7.7.23). Catalysed by bifunctional UDP-N-acetylglucosamine pyrophosphorylase / glucosamine-1-phosphate N-acetyltransferase: glmU.
5) UDP-N-acetyl-alpha-D-glucosamine <=> UDP-N-acetyl-3-(1-carboxyvinyl)-D-glucosamine. Phosphoenolpyruvate + UDP-N-acetyl-alpha-D-glucosamine <=> UDP-N-acetyl-3-(1-carboxyvinyl)-D-glucosamine + Orthophosphate (R00660, EC 2.5.1.7). Catalysed by UDP-N-acetylglucosamine 1-carboxyvinyltransferase: JT31_14795.
6) UDP-N-acetyl-3-(1-carboxyvinyl)-D-glucosamine <=> UDP-N-acetylmuramate. UDP-N-acetylmuramate + NAD+ <=> UDP-N-acetyl-3-(1-carboxyvinyl)-D-glucosamine + NADH + H+ (R03191, EC 1.3.1.98). Catalysed by UDP-N-acetylmuramate dehydrogenase: murB (JT31_11370). Alternatively: UDP-N-acetylmuramate + NADP+ <=> UDP-N-acetyl-3-(1-carboxyvinyl)-D-glucosamine + NADPH + H+ (R03192, EC 1.3.1.98). Catalysed by UDP-N-acetylmuramate dehydrogenase: murB.

[Tryptophan biosynthesis, chorismate => tryptophan (module M00023, complete in this genome)]
1) Chorismate <=> Anthranilate. Chorismate + Ammonia <=> Anthranilate + Pyruvate + H2O (R00985, EC 4.1.3.27). Catalysed by anthranilate synthase component I: JT31_00050; anthranilate synthase/phosphoribosyltransferase: JT31_00045, JT31_23085. Alternatively: Chorismate + L-Glutamine <=> Anthranilate + Pyruvate + L-Glutamate (R00986, EC 4.1.3.27). Catalysed by anthranilate synthase component I: JT31_00050; anthranilate synthase/phosphoribosyltransferase: JT31_00045, JT31_23085.
2) Anthranilate <=> N-(5-Phospho-D-ribosyl)anthranilate. N-(5-Phospho-D-ribosyl)anthranilate + Diphosphate <=> Anthranilate + 5-Phospho-alpha-D-ribose 1-diphosphate (R01073, EC 2.4.2.18). Catalysed by anthranilate synthase/phosphoribosyltransferase: JT31_00045, JT31_23085.
3) N-(5-Phospho-D-ribosyl)anthranilate <=> 1-(2-Carboxyphenylamino)-1-deoxy-D-ribulose 5-phosphate (R03509, EC 5.3.1.24). Catalysed by indole-3-glycerol phosphate synthase / phosphoribosylanthranilate isomerase: JT31_23080.
4) 1-(2-Carboxyphenylamino)-1-deoxy-D-ribulose 5-phosphate <=> Indoleglycerol phosphate. 1-(2-Carboxyphenylamino)-1-deoxy-D-ribulose 5-phosphate <=> Indoleglycerol phosphate + CO2 + H2O (R03508, EC 4.1.1.48). Catalysed by indole-3-glycerol phosphate synthase: trpC (JT31_09455); indole-3-glycerol phosphate synthase / phosphoribosylanthranilate isomerase: JT31_23080.
5) Indoleglycerol phosphate <=> L-Tryptophan. L-Serine + Indoleglycerol phosphate <=> L-Tryptophan + D-Glyceraldehyde 3-phosphate + H2O (R02722, EC 4.2.1.20). Catalysed by tryptophan synthase alpha chain: JT31_23070; tryptophan synthase beta chain: JT31_23075.

[De novo pyrimidine biosynthesis, glutamine (+ PRPP) => UMP (module M00051, complete in this genome)]
1) L-Glutamine <=> Carbamoyl phosphate. 2 ATP + L-Glutamine + HCO3- + H2O <=> 2 ADP + Orthophosphate + L-Glutamate + Carbamoyl phosphate (R00575, EC 6.3.5.5). Catalysed by carbamoyl-phosphate synthase large subunit: carB (JT31_08985); carbamoyl-phosphate synthase small subunit: JT31_08990.
2) Carbamoyl phosphate <=> N-Carbamoyl-L-aspartate. Carbamoyl phosphate + L-Aspartate <=> Orthophosphate + N-Carbamoyl-L-aspartate (R01397, EC 2.1.3.2). Catalysed by aspartate carbamoyltransferase catalytic subunit: JT31_15050; aspartate carbamoyltransferase regulatory subunit: JT31_15045.
3) N-Carbamoyl-L-aspartate <=> (S)-Dihydroorotate. (S)-Dihydroorotate + H2O <=> N-Carbamoyl-L-aspartate (R01993, EC 3.5.2.3). Catalysed by dihydroorotase: JT31_04470, JT31_10320.
4) (S)-Dihydroorotate <=> Orotate. (S)-Dihydroorotate + Quinone <=> Orotate + Hydroquinone (R01868, EC 1.3.5.2). Catalysed by dihydroorotate dehydrogenase: JT31_05030.
5) Orotate + 5-Phospho-alpha-D-ribose 1-diphosphate <=> Orotidine 5'-phosphate. Orotidine 5'-phosphate + Diphosphate <=> Orotate + 5-Phospho-alpha-D-ribose 1-diphosphate (R01870, EC 2.4.2.10). Catalysed by orotate phosphoribosyltransferase: pyrE (JT31_12230).
6) Orotidine 5'-phosphate <=> UMP. Orotidine 5'-phosphate <=> UMP + CO2 (R00965, EC 4.1.1.23). Catalysed by orotidine-5'-phosphate decarboxylase: JT31_00160.

[Glyoxylate cycle (module M00012, complete in this genome)]
1) Acetyl-CoA + Oxaloacetate <=> Citrate. Reaction R00351 (gltA), as in step 1 of module M00009.
2) Citrate <=> cis-Aconitate. Reaction R01325 (JT31_00125, JT31_08655), as in step 2 of module M00009.
3) cis-Aconitate <=> Isocitrate. Reaction R01900 (JT31_00125, JT31_08655), as in step 2 of module M00009.
4) Isocitrate <=> Glyoxylate. Isocitrate <=> Succinate + Glyoxylate (R00479, EC 4.1.3.1). Catalysed by isocitrate/methylisocitrate lyase: JT31_11170.
5) Acetyl-CoA + Glyoxylate <=> (S)-Malate. (S)-Malate + CoA <=> Acetyl-CoA + H2O + Glyoxylate (R00472, EC 2.3.3.9). Catalysed by malate synthase: JT31_11175.
6) (S)-Malate <=> Oxaloacetate. Reaction R00342 (JT31_14620), as in step 10 of module M00009.

[Und-P-alpha-L-Ara4N biosynthesis, UDP-Glc => UDP-L-Ara4FN => Und-P-alpha-L-Ara4N (module M00761, complete in this genome)]
1) UDP-glucose <=> UDP-glucuronate. UDP-glucose + H2O + 2 NAD+ <=> UDP-glucuronate + 2 NADH + 2 H+ (R00286, EC 1.1.1.22). Catalysed by UDPglucose 6-dehydrogenase: JT31_22890.
2) UDP-glucuronate <=> UDP-L-Ara4O. UDP-glucuronate + NAD+ <=> UDP-L-Ara4O + CO2 + NADH + H+ (R07658, EC 1.1.1.305). Catalysed by UDP-4-amino-4-deoxy-L-arabinose formyltransferase / UDP-glucuronic acid dehydrogenase (UDP-4-keto-hexauronic acid decarboxylating): JT31_02770.
3) UDP-L-Ara4O <=> UDP-L-Ara4N. UDP-L-Ara4O + L-Glutamate <=> UDP-L-Ara4N + 2-Oxoglutarate (R07659, EC 2.6.1.87). Catalysed by UDP-4-amino-4-deoxy-L-arabinose-oxoglutarate aminotransferase: JT31_02780.
4) UDP-L-Ara4N <=> UDP-L-Ara4FN. 10-Formyltetrahydrofolate + UDP-L-Ara4N <=> Tetrahydrofolate + UDP-L-Ara4FN (R07660, EC 2.1.2.13). Catalysed by UDP-4-amino-4-deoxy-L-arabinose formyltransferase / UDP-glucuronic acid dehydrogenase (UDP-4-keto-hexauronic acid decarboxylating): JT31_02770.
5) UDP-L-Ara4FN <=> Undecaprenyl phosphate alpha-L-Ara4FN. UDP-L-Ara4FN + di-trans,poly-cis-Undecaprenyl phosphate <=> Undecaprenyl phosphate alpha-L-Ara4FN + UDP (R07661, EC 2.4.2.53). Catalysed by undecaprenyl-phosphate 4-deoxy-4-formamido-L-arabinose transferase: JT31_02775.
6) Undecaprenyl phosphate alpha-L-Ara4FN <=> Undecaprenyl phosphate alpha-L-Ara4N. Undecaprenyl phosphate alpha-L-Ara4FN + H2O <=> Undecaprenyl phosphate alpha-L-Ara4N + Formate (R07662, EC 3.5.1.-). Catalysed by undecaprenyl phosphate-alpha-L-ara4FN deformylase: JT31_02765.

[Pyrimidine deoxyribonucleotide biosynthesis, UDP => dTTP (module M00938, complete in this genome)]
1) UDP <=> dUDP. Reaction R02018 (JT31_16965, JT31_19635, JT31_16960, JT31_19630), as in step 7 of module M00053.
2) dUDP <=> dUTP. Reaction R02331 (JT31_17775), as in step 8 of module M00053.
3) dUTP <=> dUMP. dUTP + H2O <=> dUMP + Diphosphate (R02100, EC 3.6.1.23). Catalysed by dUTP diphosphatase: JT31_12220.
4) dUMP <=> dTMP. dUMP + 5,10-Methylenetetrahydrofolate <=> Dihydrofolate + dTMP (R02101, EC 2.1.1.45). Catalysed by thymidylate synthase: JT31_16355.
5) dTMP <=> dTDP. ATP + dTMP <=> ADP + dTDP (R02094, EC 2.7.4.9). Catalysed by dTMP kinase: JT31_04280.
6) dTDP <=> dTTP. ATP + dTDP <=> ADP + dTTP (R02093, EC 2.7.4.6). Catalysed by nucleoside-diphosphate kinase: JT31_17775.

[Ornithine biosynthesis, glutamate => ornithine (module M00028, complete in this genome)]
1) L-Glutamate <=> N-Acetyl-L-glutamate. Acetyl-CoA + L-Glutamate <=> CoA + N-Acetyl-L-glutamate (R00259, EC 2.3.1.1). Catalysed by amino-acid N-acetyltransferase: JT31_16405.
2) N-Acetyl-L-glutamate <=> N-Acetyl-L-glutamate 5-phosphate. ATP + N-Acetyl-L-glutamate <=> ADP + N-Acetyl-L-glutamate 5-phosphate (R02649, EC 2.7.2.8). Catalysed by acetylglutamate kinase: JT31_11870.
3) N-Acetyl-L-glutamate 5-phosphate <=> N-Acetyl-L-glutamate 5-semialdehyde. N-Acetyl-L-glutamate 5-semialdehyde + Orthophosphate + NADP+ <=> N-Acetyl-L-glutamate 5-phosphate + NADPH + H+ (R03443, EC 1.2.1.38). Catalysed by N-acetyl-gamma-glutamyl-phosphate reductase: JT31_11875.
4) N-Acetyl-L-glutamate 5-semialdehyde <=> N-Acetylornithine. N-Acetylornithine + 2-Oxoglutarate <=> N-Acetyl-L-glutamate 5-semialdehyde + L-Glutamate (R02283, EC 2.6.1.11). Catalysed by acetylornithine/N-succinyldiaminopimelate aminotransferase: argD.
5) N-Acetylornithine <=> L-Ornithine. N-Acetylornithine + H2O <=> Acetate + L-Ornithine (R00669, EC 3.5.1.16). Catalysed by acetylornithine deacetylase: JT31_11880, JT31_20955.

[Guanine ribonucleotide biosynthesis, IMP => GDP,GTP (module M00050, complete in this genome)]
1) IMP <=> Xanthosine 5'-phosphate. IMP + NAD+ + H2O <=> Xanthosine 5'-phosphate + NADH + H+ (R01130, EC 1.1.1.205). Catalysed by IMP dehydrogenase: JT31_17840.
2) Xanthosine 5'-phosphate <=> GMP. ATP + Xanthosine 5'-phosphate + Ammonia <=> AMP + Diphosphate + GMP (R01230, EC 6.3.5.2). Catalysed by GMP synthase (glutamine-hydrolysing): guaA (JT31_17845). Alternatively: ATP + Xanthosine 5'-phosphate + L-Glutamine + H2O <=> AMP + Diphosphate + GMP + L-Glutamate (R01231, EC 6.3.5.2). Catalysed by GMP synthase (glutamine-hydrolysing): guaA.
3) GMP <=> GDP. ATP + GMP <=> ADP + GDP (R00332, EC 2.7.4.8). Catalysed by guanylate kinase: JT31_12260.
4) GDP <=> GTP. ATP + GDP <=> ADP + GTP (R00330, EC 2.7.4.6). Catalysed by nucleoside-diphosphate kinase: JT31_17775.

[Pyrimidine ribonucleotide biosynthesis, UMP => UDP/UTP,CDP/CTP (module M00052, complete in this genome)]
1) UMP <=> UDP. ATP + UMP <=> ADP + UDP (R00158, EC 2.7.4.22). Catalysed by uridylate kinase: JT31_08445.
2) UDP <=> UTP. ATP + UDP <=> ADP + UTP (R00156, EC 2.7.4.6). Catalysed by nucleoside-diphosphate kinase: JT31_17775.
3) UTP <=> CTP. ATP + UTP + Ammonia <=> ADP + Orthophosphate + CTP (R00571, EC 6.3.4.2). Catalysed by CTP synthase: pyrG (JT31_16565). Alternatively: ATP + UTP + L-Glutamine + H2O <=> ADP + Orthophosphate + CTP + L-Glutamate (R00573, EC 6.3.4.2). Catalysed by CTP synthase: pyrG.
4) CTP <=> CDP. ATP + CDP <=> ADP + CTP (R00570, EC 2.7.4.6). Catalysed by nucleoside-diphosphate kinase: JT31_17775.

[GABA biosynthesis, prokaryotes, putrescine => GABA (module M00136, complete in this genome)]
1) Putrescine <=> gamma-L-Glutamylputrescine. ATP + L-Glutamate + Putrescine <=> ADP + Orthophosphate + gamma-L-Glutamylputrescine (R07414, EC 6.3.1.11). Catalysed by gamma-glutamylputrescine synthase: JT31_05805, JT31_20735.
2) gamma-L-Glutamylputrescine <=> gamma-Glutamyl-gamma-aminobutyraldehyde. gamma-L-Glutamylputrescine + H2O + Oxygen <=> gamma-Glutamyl-gamma-aminobutyraldehyde + Ammonia + Hydrogen peroxide (R07415, EC 1.4.3.-). Catalysed by gamma-glutamylputrescine oxidase: JT31_20715.
3) gamma-Glutamyl-gamma-aminobutyraldehyde <=> 4-(L-gamma-Glutamylamino)butanoate. gamma-Glutamyl-gamma-aminobutyraldehyde + NAD+ + H2O <=> 4-(L-gamma-Glutamylamino)butanoate + NADH + H+ (R07417, EC 1.2.1.99). Catalysed by 4-(gamma-glutamylamino)butanal dehydrogenase: JT31_20720. Alternatively: gamma-Glutamyl-gamma-aminobutyraldehyde + NADP+ + H2O <=> 4-(L-gamma-Glutamylamino)butanoate + NADPH + H+ (R07418, EC 1.2.1.99). Catalysed by 4-(gamma-glutamylamino)butanal dehydrogenase: JT31_20720.
4) 4-(L-gamma-Glutamylamino)butanoate <=> 4-Aminobutanoate. 4-(L-gamma-Glutamylamino)butanoate + H2O <=> 4-Aminobutanoate + L-Glutamate (R07419, EC 3.5.1.94). Catalysed by gamma-glutamyl-gamma-aminobutyrate hydrolase: JT31_20730.

[ADP-LDmanHep biosynthesis, sedoheptulose-7P => ADP-LDmanHep (module M00064, complete in this genome)]
1) Sedoheptulose 7-phosphate <=> D-glycero-beta-D-manno-Heptose 7-phosphate (R05645, EC 5.3.1.28). Catalysed by D-sedoheptulose 7-phosphate isomerase: gmhA (JT31_08135).
2) D-glycero-beta-D-manno-Heptose 7-phosphate <=> D-glycero-beta-D-manno-Heptose 1,7-bisphosphate. ATP + D-glycero-beta-D-manno-Heptose 7-phosphate <=> ADP + D-glycero-beta-D-manno-Heptose 1,7-bisphosphate (R05646, EC 2.7.1.167). Catalysed by D-beta-D-heptose 7-phosphate kinase / D-beta-D-heptose 1-phosphate adenosyltransferase: JT31_09415.
3) D-glycero-beta-D-manno-Heptose 1,7-bisphosphate <=> D-glycero-beta-D-manno-Heptose 1-phosphate. D-glycero-beta-D-manno-Heptose 1,7-bisphosphate + H2O <=> D-glycero-beta-D-manno-Heptose 1-phosphate + Orthophosphate (R05647, EC 3.1.3.82). Catalysed by D-glycero-D-manno-heptose 1,7-bisphosphate phosphatase: JT31_08295.
4) D-glycero-beta-D-manno-Heptose 1-phosphate <=> ADP-D-glycero-beta-D-manno-heptose. ATP + D-glycero-beta-D-manno-Heptose 1-phosphate <=> Diphosphate + ADP-D-glycero-beta-D-manno-heptose (R05644, EC 2.7.7.70). Catalysed by D-beta-D-heptose 7-phosphate kinase / D-beta-D-heptose 1-phosphate adenosyltransferase: JT31_09415.
5) ADP-D-glycero-beta-D-manno-heptose <=> ADP-L-glycero-beta-D-manno-heptose (R05176, EC 5.1.3.20). Catalysed by ADP-L-glycero-D-manno-heptose 6-epimerase: rfaD (JT31_12130).

[Histidine degradation, histidine => N-formiminoglutamate => glutamate (module M00045, complete in this genome)]
1) L-Histidine <=> Urocanate. L-Histidine <=> Urocanate + Ammonia (R01168, EC 4.3.1.3). Catalysed by histidine ammonia-lyase: JT31_03690, JT31_22400.
2) Urocanate <=> 4-Imidazolone-5-propanoate. 4-Imidazolone-5-propanoate <=> Urocanate + H2O (R02914, EC 4.2.1.49). Catalysed by urocanate hydratase: JT31_22375.
3) 4-Imidazolone-5-propanoate <=> N-Formimino-L-glutamate. 4-Imidazolone-5-propanoate + H2O <=> N-Formimino-L-glutamate (R02288, EC 3.5.2.7). Catalysed by imidazolonepropionase: JT31_22370.
4) N-Formimino-L-glutamate <=> N-Formyl-L-glutamate. N-Formimino-L-glutamate + H2O <=> N-Formyl-L-glutamate + Ammonia (R02286, EC 3.5.3.13). Catalysed by formimidoylglutamate deiminase: JT31_22430.
5) N-Formyl-L-glutamate <=> L-Glutamate. N-Formyl-L-glutamate + H2O <=> Formate + L-Glutamate (R00525, EC 3.5.1.68). Catalysed by N-formylglutamate deformylase: JT31_22365.

[Pantothenate biosynthesis, valine/L-aspartate => pantothenate (module M00119, complete in this genome)]
1) L-Valine <=> 3-Methyl-2-oxobutanoic acid. Reaction R01214 (JT31_11765), as in step 5 of module M00019.
2) 3-Methyl-2-oxobutanoic acid <=> 2-Dehydropantoate. 5,10-Methylenetetrahydrofolate + 3-Methyl-2-oxobutanoic acid + H2O <=> Tetrahydrofolate + 2-Dehydropantoate (R01226, EC 2.1.2.11). Catalysed by 3-methyl-2-oxobutanoate hydroxymethyltransferase: panB (JT31_08580).
3) 2-Dehydropantoate <=> (R)-Pantoate. (R)-Pantoate + NADP+ <=> 2-Dehydropantoate + NADPH + H+ (R02472, EC 1.1.1.169). Catalysed by 2-dehydropantoate 2-reductase: JT31_07510.
4) New starting compound: L-Aspartate <=> beta-Alanine. L-Aspartate <=> beta-Alanine + CO2 (R00489, EC 4.1.1.11). Catalysed by aspartate 1-decarboxylase: JT31_08590.
5) (R)-Pantoate + beta-Alanine <=> Pantothenate. ATP + (R)-Pantoate + beta-Alanine <=> AMP + Diphosphate + Pantothenate (R02473, EC 6.3.2.1). Catalysed by pantoate--beta-alanine ligase: panC (JT31_08585).

[Coenzyme A biosynthesis, pantothenate => CoA (module M00120, complete in this genome)]
1) Pantothenate <=> D-4'-Phosphopantothenate. ATP + Pantothenate <=> ADP + D-4'-Phosphopantothenate (R03018, EC 2.7.1.33). Catalysed by type I pantothenate kinase: JT31_11360.
2) D-4'-Phosphopantothenate <=> (R)-4'-Phosphopantothenoyl-L-cysteine. CTP + D-4'-Phosphopantothenate + L-Cysteine <=> CMP + Diphosphate + (R)-4'-Phosphopantothenoyl-L-cysteine (R04231, EC 6.3.2.5). Catalysed by phosphopantothenoylcysteine decarboxylase / phosphopantothenate---cysteine ligase: JT31_12215.
3) (R)-4'-Phosphopantothenoyl-L-cysteine <=> Pantetheine 4'-phosphate. (R)-4'-Phosphopantothenoyl-L-cysteine <=> Pantetheine 4'-phosphate + CO2 (R03269, EC 4.1.1.36). Catalysed by phosphopantothenoylcysteine decarboxylase / phosphopantothenate---cysteine ligase: JT31_12215.
4) Pantetheine 4'-phosphate <=> Dephospho-CoA. ATP + Pantetheine 4'-phosphate <=> Diphosphate + Dephospho-CoA (R03035, EC 2.7.7.3). Catalysed by pantetheine-phosphate adenylyltransferase: coaD (JT31_12190).
5) Dephospho-CoA <=> CoA. ATP + Dephospho-CoA <=> ADP + CoA (R00130, EC 2.7.1.24). Catalysed by dephospho-CoA kinase: coaE (JT31_08725).

[Biotin biosynthesis, pimeloyl-ACP/CoA => biotin (module M00123, complete in this genome)]
1) Pimeloyl-[acyl-carrier protein] <=> 8-Amino-7-oxononanoate. Pimeloyl-[acyl-carrier protein] + L-Alanine <=> 8-Amino-7-oxononanoate + Acyl-carrier protein + CO2 (R10124, EC 2.3.1.47). Catalysed by 8-amino-7-oxononanoate synthase: JT31_06005.
2) New starting compound: Pimeloyl-CoA <=> 8-Amino-7-oxononanoate. Pimeloyl-CoA + L-Alanine <=> 8-Amino-7-oxononanoate + CoA + CO2 (R03210, EC 2.3.1.47). Catalysed by 8-amino-7-oxononanoate synthase: JT31_06005.
3) 8-Amino-7-oxononanoate <=> 7,8-Diaminononanoate. S-Adenosyl-L-methionine + 8-Amino-7-oxononanoate <=> S-Adenosyl-4-methylthio-2-oxobutanoate + 7,8-Diaminononanoate (R03231, EC 2.6.1.62). Catalysed by adenosylmethionine---8-amino-7-oxononanoate aminotransferase: JT31_06015.
4) 7,8-Diaminononanoate <=> Dethiobiotin. ATP + 7,8-Diaminononanoate + CO2 <=> ADP + Orthophosphate + Dethiobiotin (R03182, EC 6.3.3.3). Catalysed by dethiobiotin synthetase: JT31_02370, bioD (JT31_05995).
5) Dethiobiotin <=> Biotin. Dethiobiotin + Sulfur donor + 2 S-Adenosyl-L-methionine + 2 e- + 2 H+ <=> Biotin + 2 L-Methionine + 2 5'-Deoxyadenosine (R01078, EC 2.8.1.6). Catalysed by biotin synthase: JT31_06010.

[Ascorbate degradation, ascorbate => D-xylulose-5P (module M00550, complete in this genome)]
1) Ascorbate <=> L-Ascorbate 6-phosphate. Protein N(pi)-phospho-L-histidine + Ascorbate <=> Protein histidine + L-Ascorbate 6-phosphate (R07671, EC 2.7.1.194). Catalysed by ascorbate PTS system EIIA or EIIAB component: JT31_10030, JT31_19400; ascorbate PTS system EIIB component: JT31_10035, JT31_19405; ascorbate PTS system EIIC component: JT31_10040, JT31_19410.
2) L-Ascorbate 6-phosphate <=> 3-Dehydro-L-gulonate 6-phosphate. L-Ascorbate 6-phosphate + H2O <=> 3-Dehydro-L-gulonate 6-phosphate (R07677, EC 3.1.1.-). Catalysed by L-ascorbate 6-phosphate lactonase: JT31_10045.
3) 3-Dehydro-L-gulonate 6-phosphate <=> L-Xylulose 5-phosphate. 3-Dehydro-L-gulonate 6-phosphate + H+ <=> L-Xylulose 5-phosphate + CO2 (R07125, EC 4.1.1.85). Catalysed by 3-dehydro-L-gulonate-6-phosphate decarboxylase: ulaD (JT31_10025).
4) L-Xylulose 5-phosphate <=> L-Ribulose 5-phosphate. L-Ribulose 5-phosphate <=> L-Xylulose 5-phosphate (R03244, EC 5.1.3.22). Catalysed by L-ribulose-5-phosphate 3-epimerase: JT31_10020.
5) L-Ribulose 5-phosphate <=> D-Xylulose 5-phosphate (R05850, EC 5.1.3.4). Catalysed by L-ribulose-5-phosphate 4-epimerase: araD (JT31_10015).

[Galactonate degradation, De Ley-Doudoroff pathway, galactonate => glycerate-3P (module M00552, complete in this genome)]
1) D-Galactonate <=> 2-Dehydro-3-deoxy-D-galactonate. D-Galactonate <=> 2-Dehydro-3-deoxy-D-galactonate + H2O (R03033, EC 4.2.1.6). Catalysed by galactonate dehydratase: JT31_13055.
2) 2-Dehydro-3-deoxy-D-galactonate <=> 2-Dehydro-3-deoxy-6-phospho-D-galactonate. ATP + 2-Dehydro-3-deoxy-D-galactonate <=> ADP + 2-Dehydro-3-deoxy-6-phospho-D-galactonate (R03387, EC 2.7.1.58). Catalysed by 2-dehydro-3-deoxygalactonokinase: JT31_13045.
3) 2-Dehydro-3-deoxy-6-phospho-D-galactonate <=> D-Glyceraldehyde 3-phosphate. 2-Dehydro-3-deoxy-6-phospho-D-galactonate <=> Pyruvate + D-Glyceraldehyde 3-phosphate (R01064, EC 4.1.2.21). Catalysed by 2-dehydro-3-deoxyphosphogalactonate aldolase: JT31_13050.
4) D-Glyceraldehyde 3-phosphate <=> 3-Phospho-D-glyceroyl phosphate. Reaction R01061 (JT31_03840, JT31_22355), as in step 6 of module M00001.
5) 3-Phospho-D-glyceroyl phosphate <=> 3-Phospho-D-glycerate. Reaction R01512 (JT31_15930), as in step 7 of module M00001.

[Arginine succinyltransferase pathway, arginine => glutamate (module M00879, complete in this genome)]
1) L-Arginine <=> N2-Succinyl-L-arginine. Succinyl-CoA + L-Arginine <=> CoA + N2-Succinyl-L-arginine (R00832, EC 2.3.1.109). Catalysed by arginine N-succinyltransferase: JT31_03720.
2) N2-Succinyl-L-arginine <=> N2-Succinyl-L-ornithine. N2-Succinyl-L-arginine + 2 H2O <=> N2-Succinyl-L-ornithine + CO2 + 2 Ammonia (R04189, EC 3.5.3.23). Catalysed by succinylarginine dihydrolase: JT31_03710.
3) N2-Succinyl-L-ornithine <=> N-Succinyl-L-glutamate 5-semialdehyde. N2-Succinyl-L-ornithine + 2-Oxoglutarate <=> N-Succinyl-L-glutamate 5-semialdehyde + L-Glutamate (R04217, EC 2.6.1.81). Catalysed by succinylornithine aminotransferase: JT31_03725.
4) N-Succinyl-L-glutamate 5-semialdehyde <=> N-Succinyl-L-glutamate. N-Succinyl-L-glutamate 5-semialdehyde + NAD+ + H2O <=> N-Succinyl-L-glutamate + NADH + H+ (R05049, EC 1.2.1.71). Catalysed by succinylglutamic semialdehyde dehydrogenase: astD (JT31_03715).
5) N-Succinyl-L-glutamate <=> L-Glutamate. N-Succinyl-L-glutamate + H2O <=> L-Glutamate + Succinate (R00411, EC 3.5.1.96). Catalysed by succinylglutamate desuccinylase: JT31_03705.

[Molybdenum cofactor biosynthesis, GTP => molybdenum cofactor (module M00880, complete in this genome)]
1) GTP <=> (8S)-3',8-Cyclo-7,8-dihydroguanosine 5'-triphosphate. GTP + S-Adenosyl-L-methionine + Reduced acceptor <=> (8S)-3',8-Cyclo-7,8-dihydroguanosine 5'-triphosphate + 5'-Deoxyadenosine + L-Methionine + Acceptor (R09394, EC 4.1.99.22). Catalysed by GTP 3',8-cyclase: moaA (JT31_05970).
2) (8S)-3',8-Cyclo-7,8-dihydroguanosine 5'-triphosphate <=> Precursor Z. (8S)-3',8-Cyclo-7,8-dihydroguanosine 5'-triphosphate + H2O <=> Precursor Z + Diphosphate (R11372, EC 4.6.1.17). Catalysed by cyclic pyranopterin monophosphate synthase: moaC (JT31_05960).
3) Precursor Z <=> Molybdopterin. Precursor Z + 2 Thiocarboxy-[sulfur-carrier protein] <=> Molybdopterin + 2 Sulfur-carrier protein (R09395, EC 2.8.1.12). Catalysed by molybdopterin synthase catalytic subunit: moaE (JT31_05950).
4) Molybdopterin <=> Adenylated molybdopterin. ATP + Molybdopterin <=> Diphosphate + Adenylated molybdopterin (R09726, EC 2.7.7.75). Catalysed by molybdopterin adenylyltransferase: JT31_05965; molybdopterin adenylyltransferase: mogA (JT31_09105).
5) Adenylated molybdopterin <=> Molybdoenzyme molybdenum cofactor. Adenylated molybdopterin + Molybdate <=> Molybdoenzyme molybdenum cofactor + AMP + H2O (R09735, EC 2.10.1.1). Catalysed by molybdopterin molybdotransferase: JT31_20015.

[Methionine degradation (module M00035, complete in this genome)]
1) L-Methionine <=> S-Adenosyl-L-methionine. Reaction R00177 (JT31_15825), as in step 1 of module M00034.
2) S-Adenosyl-L-methionine <=> S-Adenosyl-L-homocysteine. S-Adenosyl-L-methionine + DNA cytosine <=> S-Adenosyl-L-homocysteine + 5-Methylcytosine in DNA (R04858, EC 2.1.1.37). Catalysed by DNA (cytosine-5)-methyltransferase 1: JT31_21020.
3) S-Adenosyl-L-homocysteine <=> L-Homocysteine. S-Adenosyl-L-homocysteine + H2O <=> Adenosine + L-Homocysteine (R00192, EC 3.13.2.1). Catalysed by adenosylhomocysteinase: JT31_09585.
4) L-Serine + L-Homocysteine <=> L-Cystathionine. L-Serine + L-Homocysteine <=> L-Cystathionine + H2O (R01290, EC 4.2.1.22). Catalysed by cystathionine beta-synthase: JT31_00800.

[Adenine ribonucleotide biosynthesis, IMP => ADP,ATP (module M00049, complete in this genome)]
1) IMP <=> N6-(1,2-Dicarboxyethyl)-AMP. GTP + IMP + L-Aspartate <=> GDP + Orthophosphate + N6-(1,2-Dicarboxyethyl)-AMP (R01135, EC 6.3.4.4). Catalysed by adenylosuccinate synthase: JT31_10090.
2) N6-(1,2-Dicarboxyethyl)-AMP <=> AMP. N6-(1,2-Dicarboxyethyl)-AMP <=> Fumarate + AMP (R01083, EC 4.3.2.2). Catalysed by adenylosuccinate lyase: JT31_04055.
3) AMP <=> ADP. ATP + AMP <=> 2 ADP (R00127, EC 2.7.4.3). Catalysed by adenylate kinase: adk (JT31_18220).
4) ADP <=> ATP. ATP + NDP <=> ADP + Nucleoside triphosphate (R00331, EC 2.7.4.6). Catalysed by nucleoside-diphosphate kinase: JT31_17775.

[Polyamine biosynthesis, arginine => agmatine => putrescine => spermidine (module M00133, complete in this genome)]
1) L-Arginine <=> Agmatine. L-Arginine <=> Agmatine + CO2 (R00566, EC 4.1.1.19). Catalysed by arginine decarboxylase: JT31_15830.
2) Agmatine <=> Putrescine. Agmatine + H2O <=> Putrescine + Urea (R01157, EC 3.5.3.11). Catalysed by agmatinase: JT31_15835.
3) New starting compound: S-Adenosyl-L-methionine <=> S-Adenosylmethioninamine. Reaction R00178 (JT31_08645), as in step 2 of module M00034.
4) S-Adenosylmethioninamine + Putrescine <=> Spermidine. Reaction R01920 (JT31_08640), as in step 3 of module M00034.

[CMP-KDO biosynthesis, ribulose-5P => CMP-KDO (module M00063, complete in this genome)]
1) D-Ribulose 5-phosphate <=> D-Arabinose 5-phosphate. D-Arabinose 5-phosphate <=> D-Ribulose 5-phosphate (R01530, EC 5.3.1.13). Catalysed by arabinose-5-phosphate isomerase: JT31_14755.
2) D-Arabinose 5-phosphate <=> 3-Deoxy-D-manno-octulosonate 8-phosphate. 3-Deoxy-D-manno-octulosonate 8-phosphate + Orthophosphate <=> Phosphoenolpyruvate + D-Arabinose 5-phosphate + H2O (R03254, EC 2.5.1.55). Catalysed by 2-dehydro-3-deoxyphosphooctonate aldolase (KDO 8-P synthase): JT31_22745.
3) 3-Deoxy-D-manno-octulosonate 8-phosphate <=> 3-Deoxy-D-manno-octulosonate. 3-Deoxy-D-manno-octulosonate 8-phosphate + H2O <=> 3-Deoxy-D-manno-octulosonate + Orthophosphate (R03350, EC 3.1.3.45). Catalysed by 3-deoxy-D-manno-octulosonate 8-phosphate phosphatase (KDO 8-P phosphatase): JT31_14750.
4) 3-Deoxy-D-manno-octulosonate <=> CMP-3-deoxy-D-manno-octulosonate. CTP + 3-Deoxy-D-manno-octulosonate <=> Diphosphate + CMP-3-deoxy-D-manno-octulosonate (R03351, EC 2.7.7.38). Catalysed by 3-deoxy-manno-octulosonate cytidylyltransferase (CMP-KDO synthetase): JT31_05140.

[Entner-Doudoroff pathway, glucose-6P => glyceraldehyde-3P + pyruvate (module M00008, complete in this genome)]
1) beta-D-Glucose 6-phosphate <=> D-Glucono-1,5-lactone 6-phosphate. Reaction R02736 (JT31_21615), as in step 1 of module M00004.
2) D-Glucono-1,5-lactone 6-phosphate <=> 6-Phospho-D-gluconate. Reaction R02035 (JT31_06030, JT31_10305), as in step 2 of module M00004.
3) 6-Phospho-D-gluconate <=> 2-Dehydro-3-deoxy-6-phospho-D-gluconate. 6-Phospho-D-gluconate <=> 2-Dehydro-3-deoxy-6-phospho-D-gluconate + H2O (R02036, EC 4.2.1.12). Catalysed by phosphogluconate dehydratase: JT31_21620.
4) 2-Dehydro-3-deoxy-6-phospho-D-gluconate <=> D-Glyceraldehyde 3-phosphate + Pyruvate (R05605, EC 4.1.2.14). Catalysed by 2-dehydro-3-deoxyphosphogluconate aldolase / (4S)-4-hydroxy-2-oxoglutarate aldolase: JT31_21625.

[Assimilatory sulfate reduction, sulfate => H2S (module M00176, complete in this genome)]
1) Sulfate <=> Adenylyl sulfate. ATP + Sulfate <=> Diphosphate + Adenylyl sulfate (R00529, EC 2.7.7.4). Catalysed by sulfate adenylyltransferase subunit 1: cysN (JT31_16680); sulfate adenylyltransferase subunit 2: JT31_16675.
2) Adenylyl sulfate <=> 3'-Phosphoadenylyl sulfate. ATP + Adenylyl sulfate <=> ADP + 3'-Phosphoadenylyl sulfate (R00509, EC 2.7.1.25). Catalysed by adenylylsulfate kinase: JT31_16685.
3) 3'-Phosphoadenylyl sulfate <=> Sulfite. Thioredoxin + 3'-Phosphoadenylyl sulfate <=> Thioredoxin disulfide + Sulfite + Adenosine 3',5'-bisphosphate (R02021, EC 1.8.4.8). Catalysed by phosphoadenosine phosphosulfate reductase: JT31_16665.
4) Sulfite <=> Hydrogen sulfide. Hydrogen sulfide + 3 NADP+ + 3 H2O <=> Sulfite + 3 NADPH + 3 H+ (R00858, EC 1.8.1.2). Catalysed by sulfite reductase (NADPH) flavoprotein alpha-component: cysJ (JT31_16655); sulfite reductase (NADPH) hemoprotein beta-component: JT31_16660.

[Glycine cleavage system (module M00621, complete in this genome)]
1) Glycine + Lipoylprotein <=> [Protein]-S8-aminomethyldihydrolipoyllysine + CO2 (R03425, EC 1.4.4.2). Catalysed by glycine cleavage system P protein (glycine dehydrogenase): JT31_16035.
2) [Protein]-S8-aminomethyldihydrolipoyllysine + Tetrahydrofolate <=> Dihydrolipoylprotein + 5,10-Methylenetetrahydrofolate + Ammonia (R04125, EC 2.1.2.10). Catalysed by glycine cleavage system T protein (aminomethyltransferase): gcvT (JT31_16025).
3) Dihydrolipoylprotein <=> Lipoylprotein. Dihydrolipoylprotein + NAD+ <=> Lipoylprotein + NADH + H+ (R03815, EC 1.8.1.4). Catalysed by dihydrolipoyl dehydrogenase: JT31_08665.
4) From the substrate of step 2: Glycine + Tetrahydrofolate <=> Ammonia + 5,10-Methylenetetrahydrofolate. Glycine + Tetrahydrofolate + NAD+ <=> 5,10-Methylenetetrahydrofolate + Ammonia + CO2 + NADH + H+ (R01221, EC 1.4.1.27). Catalysed by glycine cleavage system P protein (glycine dehydrogenase): JT31_16035; dihydrolipoyl dehydrogenase: JT31_08665; glycine cleavage system T protein (aminomethyltransferase): gcvT; glycine cleavage system H protein: JT31_16030.

[Galactose degradation, Leloir pathway, galactose => alpha-D-glucose-1P (module M00632, complete in this genome)]
1) D-Galactose <=> alpha-D-Galactose (R10619, EC 5.1.3.3). Catalysed by aldose 1-epimerase: galM (JT31_06090), JT31_17675.
2) alpha-D-Galactose <=> alpha-D-Galactose 1-phosphate. ATP + alpha-D-Galactose <=> ADP + alpha-D-Galactose 1-phosphate (R01092, EC 2.7.1.6). Catalysed by galactokinase: JT31_06085.
3) alpha-D-Galactose 1-phosphate + UDP-glucose <=> UDP-alpha-D-galactose + D-Glucose 1-phosphate. UDP-glucose + alpha-D-Galactose 1-phosphate <=> D-Glucose 1-phosphate + UDP-alpha-D-galactose (R00955, EC 2.7.7.12). Catalysed by UDPglucose--hexose-1-phosphate uridylyltransferase: JT31_06080.
4) UDP-alpha-D-galactose <=> UDP-glucose. UDP-glucose <=> UDP-alpha-D-galactose (R00291, EC 5.1.3.2). Catalysed by UDP-glucose 4-epimerase: JT31_06075.
